# Secondary Metabolites: Isoprenoid Biosynthesis (Nonmevalonate Pathway) (SMP0458001)

Organism: Escherichia coli DH1
Category: Metabolite Pathway / Metabolic

## Description
The biosynthesis of isoprenoids starts with a D-glyceraldehyde 3-phosphate interacting with a hydrogen ion through a 1-deoxyxylulose-5-phosphate synthase resulting in a carbon dioxide and 1-Deoxy-D-xylulose. The latter compound then interacts with a hydrogen ion through a NADPH driven 1-deoxy-D-xylulose 5-phosphate reductoisomerase resulting in a NADP and a 2-C-methyl-D-erythritol 4-phosphate. The latter compound then interacts with a cytidine triphosphate and a hydrogen ion through a 4-diphosphocytidyl-2C-methyl-D-erythritol synthase resulting in a pyrophosphate and a 4-(cytidine 5'-diphospho)-2-C-methyl-D-erythritol. The latter compound is then phosphorylated through an ATP driven 4-diphosphocytidyl-2-C-methylerythritol kinase resulting in a release of an ADP, a hydrogen ion and a 2-phospho-4-(cytidine 5'-diphospho)-2-C-methyl-D-erythritol. The latter compound then interacts with a 2C-methyl-D-erythritol 2,4-cyclodiphosphate synthase resulting in the release of a 2-C-methyl-D-erythritol-2,4-cyclodiphosphate resulting in the release of a cytidine monophosphate and 2-C-methyl-D-erythritol-2,4-cyclodiphosphate. The latter compound then interacts with a reduced flavodoxin through a 1-hydroxy-2-methyl-2-(E)-butenyl 4-diphosphate synthase resulting in the release of a water molecule, a hydrogen ion, an oxidized flavodoxin and a 1-hydroxy-2-methyl-2-(E)-butenyl 4-diphosphate. The compound 1-hydroxy-2-methyl-2-(E)-butenyl 4-diphosphate can interact with an NADPH,a hydrogen ion through a 1-hydroxy-2-methyl-2-(E)-butenyl 4-diphosphate reductase resulting in a NADP, a water molecule and either a Dimethylallylpyrophosphate or a Isopentenyl pyrophosphate. These two last compounds can be are isomers that can be produced through a isopentenyl diphosphate isomerase. Dimethylallylpyrophosphate interacts with the isopentenyl pyrophosphate through a geranyl diphosphate synthase / farnesyl diphosphate synthase resulting in a pyrophosphate and a geranyl--PP. The latter compound interacts with a Isopentenyl pyrophosphate through a geranyl diphosphate synthase / farnesyl diphosphate synthase resulting in the release of a pyrophosphate and a farnesyl pyrophosphate. The latter compound interacts with isopentenyl pyrophosphate either through a undecaprenyl diphosphate synthase resulting in a release of a pyrophosphate and a di-trans,octa-cis-undecaprenyl diphosphate or through a octaprenyl diphosphate synthase resulting in a pyrophosphate and an octaprenyl diphosphate

## References
PMID 9482846, PMID 9278503, PMID 16738553, PMID 9707569, PMID 12595740, PMID 10518523, PMID 1427085, PMID 7679718, PMID 7543480, PMID 11786530, PMID 7928962, PMID 10694574, PMID 1521767